Pyrimidine metabolism in an organism or community that the file does not name
Subsystem of SRR9205621.asm1 (Gibbons-Lab/2021_microbiome_course_data), a genome-scale metabolic model of an organism or community that the file does not name. It holds 17 reactions and 5 genes.
The model file names no subsystems; reactions are grouped by the subsystem or pathway that their identifiers have in BiGG, VMH, KEGG or MetaCyc, so a group may be only a fragment of its pathway.

1. DATP:cytidine 5'-phosphotransferase, EC 2.7.1.48
   Cytidine + DATP => CMP + DADP + H+  (cytosol)
   Genes: k141_19_197

2. DATP:uridine 5'-phosphotransferase, EC 2.7.1.48
   DATP + Uridine => DADP + H+ + UMP  (cytosol)
   Genes: k141_19_197

3. DCMP deaminase, EC 3.5.4.12
   DCMP + H2O + H+ => DUMP + Ammonium  (cytosol)
   Genes: k141_65_58

4. DCTP:cytidine 5'-phosphotransferase, EC 2.7.1.48
   Cytidine + DCTP => CMP + DCDP + H+  (cytosol)
   Genes: k141_19_197

5. DCTP:uridine 5'-phosphotransferase, EC 2.7.1.48
   DCTP + Uridine => DCDP + H+ + UMP  (cytosol)
   Genes: k141_19_197

6. DGTP:cytidine 5'-phosphotransferase, EC 2.7.1.48
   Cytidine + DGTP => CMP + DGDP + H+  (cytosol)
   Genes: k141_19_197

7. DGTP:uridine 5'-phosphotransferase, EC 2.7.1.48
   DGTP + Uridine => DGDP + H+ + UMP  (cytosol)
   Genes: k141_19_197

8. Dihydropyrimidinase, EC 3.5.2.2
   5,6-dihydrouracil + H2O => N-Carbamoyl-beta-alanine + H+  (cytosol)
   Genes: k141_46_181

9. DTTP:cytidine 5'-phosphotransferase, EC 2.7.1.48
   Cytidine + DTTP => CMP + DTDP + H+  (cytosol)
   Genes: k141_19_197

10. DTTP:uridine 5'-phosphotransferase, EC 2.7.1.48
   DTTP + Uridine => DTDP + H+ + UMP  (cytosol)
   Genes: k141_19_197

11. DUTP:cytidine 5'-phosphotransferase, EC 2.7.1.48
   Cytidine + DUTP <=> CMP + DUDP + H+  (cytosol)
   Genes: k141_19_197

12. DUTP:uridine 5'-phosphotransferase, EC 2.7.1.48
   DUTP + Uridine => DUDP + H+ + UMP  (cytosol)
   Genes: k141_19_197

13. UTP:cytidine 5'-phosphotransferase, EC 2.7.1.48
   Cytidine + UTP => CMP + H+ + UDP  (cytosol)
   Genes: k141_19_197

14. UTP:uridine 5'-phosphotransferase, EC 2.7.1.48
   Uridine + UTP => H+ + UDP + UMP  (cytosol)
   Genes: k141_19_197

15. ITP:cytidine 5'-phosphotransferase, EC 2.7.1.48
   Cytidine + ITP => CMP + H+ + IDP  (cytosol)
   Genes: k141_19_197 or k141_58_32

16. Pyruvate kinase(5), EC 2.7.1.40
   H+ + IDP + Phosphoenolpyruvate => ITP + Pyruvate  (cytosol)
   Genes: k141_8_57

17. Uridine kinase (ITP:Uridine), EC 2.7.1.48
   ITP + Uridine => H+ + IDP + UMP  (cytosol)
   Genes: k141_19_197 or k141_58_32

Genes: k141_19_197, k141_65_58, k141_46_181, k141_58_32, k141_8_57